One subsystem of EMBL GEMs Blastococcus endophyticus DSM 45413, a genome-scale metabolic model of Blastococcus endophyticus DSM 45413: 3 reactions and 7 genes.
The model file names no subsystems; reactions are grouped by the subsystem or pathway that their identifiers have in BiGG, VMH, KEGG or MetaCyc, so a group may be only a fragment of its pathway.

1. Acyl-CoA dehydrogenase (butanoyl-CoA), EC 1.3.99.2
   Crotonoyl-CoA + H+ + NADH => Butanoyl-CoA + NAD+  (cytosol)
   Genes: WP_091941396.1 or WP_091941764.1 or WP_091941854.1 or WP_091944890.1

2. Acyl-CoA dehydrogenase (hexanoyl-CoA), EC 1.3.1.44
   H+ + Trans-Hex-2-enoyl-CoA + NADH => Hexanoyl-CoA (n-C6:0CoA) + NAD+  (cytosol)
   Genes: WP_091941396.1 or WP_091941854.1

3. Fatty acid  CoA ligase  tetradecanoate
   ATP + CoA + Tetradecanoate (n-C14:0) => AMP + Diphosphate + Tetradecanoyl-CoA (n-C14:0CoA)  (cytosol)
   Genes: WP_091939558.1 or WP_091940823.1 or WP_091946166.1

Genes: WP_091941396.1, WP_091941764.1, WP_091941854.1, WP_091944890.1, WP_091939558.1, WP_091940823.1, WP_091946166.1

Subsystem: Fatty Acid Degradation